# Sulfur cycle - Methanosarcina barkeri 3
KEGG pathway mbak01320
Organism: Methanosarcina barkeri 3 (Prokaryotes > Archaea > Methanobacteriota > Methanosarcina)
Genes are placed on KEGG's reference pathway by orthology. The organism may not use every step.
Class: Pathway map

Sulfur is one of the six most common chemical elements CHNOPS that constitute living organisms. This map shows a biogeochemical cycle of sulfur compounds and how different microorganisms are responsible for chemical transformations under different environments including atmospheric, hydrospheric and lithospheric environments. Details of chemical reactions and responsible enzymes are shown in map00920 for Sulfur metabolism. Here chemical transformations are represented by KEGG modules, including sulfur reduction from elemental sulfur to hydrogen sulfide by sulfur-reducing bacteria and archaea, sulfide oxidation from hydrogen sulfide to elemental sulfur by sulfur-oxidizing phototrophs, sulfur oxidataion from thiosulfate to sulfate by sulfur-oxidizing chemotrophs, dissimilatory sulfate reduction by sulfate-reducing bacteria and archaea, and assimilatory sulfate reduction by both prokaryotes and eukaryotes excluding animals.

Reactions
  3'-Phosphoadenylyl sulfate => Sulfite. Thioredoxin + 3'-Phosphoadenylyl sulfate <=> Thioredoxin disulfide + Sulfite + Adenosine 3',5'-bisphosphate (R02021, EC 1.8.4.8). Catalysed by phosphoadenosine phosphosulfate reductase: MSBR3_0815, MSBR3_3078.
  Hydrogen sulfide => L-Cysteine. O-Acetyl-L-serine + Hydrogen sulfide <=> L-Cysteine + Acetate (R00897, EC 2.5.1.47). Catalysed by cysteine synthase: MSBR3_0964.

Modules complete in this genome
  Cysteine biosynthesis, serine => cysteine (M00021)
